A KEGG organism pathway
Organism: Vibrio coralliilyticus OCN014 (Prokaryotes > Bacteria > other Gammaproteobacteria > Vibrio)
Projected from a reference pathway through KEGG orthologs, so not all of it need apply to this organism.
Only part of this genome's gene assignments is listed here.

[Reaction sequence 1 (genes listed for only part of it)]
1) D-Fructose 6-phosphate => D-Glucosamine 6-phosphate. Reaction R00768.
2) D-Glucosamine 6-phosphate => alpha-D-Glucosamine 1-phosphate. alpha-D-Glucosamine 1-phosphate <=> D-Glucosamine 6-phosphate (R02060, EC 5.4.2.10). Catalysed by phosphoglucosamine mutase: glmM (JV59_01740).
3) alpha-D-Glucosamine 1-phosphate => N-Acetyl-alpha-D-glucosamine 1-phosphate. Acetyl-CoA + alpha-D-Glucosamine 1-phosphate <=> CoA + N-Acetyl-alpha-D-glucosamine 1-phosphate (R05332, EC 2.3.1.157). Catalysed by bifunctional UDP-N-acetylglucosamine pyrophosphorylase / glucosamine-1-phosphate N-acetyltransferase: glmU (JV59_39350).
4) N-Acetyl-alpha-D-glucosamine 1-phosphate => UDP-N-acetyl-alpha-D-glucosamine. UTP + N-Acetyl-alpha-D-glucosamine 1-phosphate <=> Diphosphate + UDP-N-acetyl-alpha-D-glucosamine (R00416, EC 2.7.7.23). Catalysed by bifunctional UDP-N-acetylglucosamine pyrophosphorylase / glucosamine-1-phosphate N-acetyltransferase: glmU.

[Reaction sequence 2]
1) UDP-N-acetyl-alpha-D-glucosamine <=> UDP-N-acetyl-D-mannosamine (R00420, EC 5.1.3.14). Catalysed by UDP-N-acetylglucosamine 2-epimerase (non-hydrolysing): JV59_34140.
2) UDP-N-acetyl-D-mannosamine => UDP-N-acetyl-D-mannosaminouronate. UDP-N-acetyl-D-mannosamine + 2 NAD+ + H2O <=> UDP-N-acetyl-D-mannosaminouronate + 2 NADH + 2 H+ (R03317, EC 1.1.1.336). Catalysed by UDP-N-acetyl-D-mannosaminuronic acid dehydrogenase: JV59_16470.

[Further reactions]
- Sedoheptulose 7-phosphate <=> D-glycero-beta-D-manno-Heptose 7-phosphate (R05645, EC 5.3.1.28). Catalysed by D-sedoheptulose 7-phosphate isomerase: gmhA (JV59_26965).
- D-Mannose 6-phosphate <=> D-Mannose 1-phosphate (R01818, EC 5.4.2.8). Catalysed by phosphomannomutase: JV59_23485.
- 3-Deoxy-D-manno-octulosonate => CMP-3-deoxy-D-manno-octulosonate. CTP + 3-Deoxy-D-manno-octulosonate <=> Diphosphate + CMP-3-deoxy-D-manno-octulosonate (R03351, EC 2.7.7.38). Catalysed by 3-deoxy-manno-octulosonate cytidylyltransferase (CMP-KDO synthetase): JV59_33810.
- Sedoheptulose 7-phosphate <=> D-glycero-alpha-D-manno-Heptose 7-phosphate (R09769, EC 5.3.1.28). Catalysed by D-sedoheptulose 7-phosphate isomerase: gmhA.
- alpha-D-Glucose 6-phosphate => D-Glucose 1-phosphate. D-Glucose 1-phosphate <=> alpha-D-Glucose 6-phosphate (R00959, EC 5.4.2.2). Catalysed by phosphoglucomutase: JV59_35535.
- UDP-glucose => UDP-glucuronate. UDP-glucose + H2O + 2 NAD+ <=> UDP-glucuronate + 2 NADH + 2 H+ (R00286, EC 1.1.1.22). Catalysed by UDPglucose 6-dehydrogenase: JV59_17255.
- alpha-D-Galactose => alpha-D-Galactose 1-phosphate. ATP + alpha-D-Galactose <=> ADP + alpha-D-Galactose 1-phosphate (R01092, EC 2.7.1.6). Catalysed by galactokinase: JV59_36230.
- D-Glucose 1-phosphate => ADP-glucose. ATP + D-Glucose 1-phosphate <=> Diphosphate + ADP-glucose (R00948, EC 2.7.7.27). Catalysed by glucose-1-phosphate adenylyltransferase: glgC (JV59_18960), glgC (JV59_28355).
- alpha-D-Glucose 6-phosphate <=> D-Fructose 6-phosphate (R13199, EC 5.3.1.9). Catalysed by glucose-6-phosphate isomerase: pgi (JV59_00500).

Name of this pathway: Biosynthesis of nucleotide sugars - Vibrio coralliilyticus OCN014
KEGG pathway vct01250
Class: Pathway map

[Modules complete in this genome]
- ADP-LDmanHep biosynthesis, sedoheptulose-7P => ADP-LDmanHep (M00064)
- UDP-Gal biosynthesis, Gal => UDP-Gal (M00554)
- UDP-GlcNAc biosynthesis, prokaryotes, Fru-6P => UDP-GlcNAc (M00909)
- UDP-MurNAc biosynthesis, Fru-6P => UDP-MurNAc (M00995)
- UDP-ManNAcA biosynthesis, UDP-GlcNAc => UDP-ManNAcA (M01014)
